One subsystem of AGORA2 Streptococcus pneumoniae 357, a genome-scale metabolic model of Streptococcus pneumoniae 357, version 2.01: 11 reactions and 10 genes.

- N6-(1,2-Dicarboxyethyl)-AMP <-> AMP + Fumarate in the cytosol. adenylsuccinate lyase (EC 4.3.2.2), encoded by C944_RS18825. Rhea 16856; KEGG R01083; MetaNetX MNXR95493.
- (S)-2-[5-Amino-1-(5-phospho-D-ribosyl)imidazole-4-carboxamido]succinate <-> 5-Amino-1-(5-Phospho-D-ribosyl)imidazole-4-carboxamide + Fumarate in the cytosol. adenylosuccinate lyase (EC 4.3.2.2), encoded by C944_RS18825. MetaNetX MNXR95494.
- 10-Formyltetrahydrofolate + 5-Amino-1-(5-Phospho-D-ribosyl)imidazole-4-carboxamide <-> 5-Formamido-1-(5-phospho-D-ribosyl)imidazole-4-carboxamide + 5,6,7,8-Tetrahydrofolate in the cytosol. Phosphoribosylaminoimidazolecarboxamide Formyltransferase (EC 2.1.2.3), encoded by 1238422.3.1203_12.peg. Rhea 22195; KEGG R04560; MetaNetX MNXR95639.
- Water + IMP <-> 5-Formamido-1-(5-phospho-D-ribosyl)imidazole-4-carboxamide in the cytosol. IMP Cyclohydrolase (EC 2.1.2.3, 3.5.4.10), encoded by 1238422.3.1203_12.peg. Rhea 18448; KEGG R01127; MetaNetX MNXR100783.
- L-glutamine + Water + 5-Phospho-alpha-D-ribose 1-diphosphate -> L-glutamate + Diphosphate + 5-Phospho-beta-D-ribosylamine in the cytosol. Glutamine Phosphoribosyldiphosphate Amidotransferase (EC 2.4.2.14), encoded by 1238422.3.1208.peg. Rhea 14908; KEGG R01072; MetaNetX MNXR100287.
- ATP + Glycine + 5-Phospho-beta-D-ribosylamine -> ADP + N1-(5-Phospho-D-ribosyl)glycinamide + proton + hydrogenphosphate in the cytosol. phosphoribosylglycinamide synthetase (EC 6.3.4.13), encoded by 1238422.3.1202.peg. MetaNetX MNXR69784.
- 10-Formyltetrahydrofolate + N1-(5-Phospho-D-ribosyl)glycinamide -> N2-Formyl-N1-(5-phospho-D-ribosyl)glycinamide + proton + 5,6,7,8-Tetrahydrofolate in the cytosol. phosphoribosylglycinamide formyltransferase, irreversible (EC 2.1.2.2), encoded by 1238422.3.1205_3.peg or 1238422.3.1206_3.peg. MetaNetX MNXR2551.
- ATP + N2-Formyl-N1-(5-phospho-D-ribosyl)glycinamide + L-glutamine + Water -> ADP + 2-(Formamido)-N1-(5-phospho-D-ribosyl)acetamidine + L-glutamate + proton + hydrogenphosphate in the cytosol. Phosphoribosylformylglycinamidine Synthase (EC 6.3.5.3), encoded by 1238422.3.1209_5_6.peg or 1238422.3.1209_5_6.peg. MetaNetX MNXR103165.
- ATP + 2-(Formamido)-N1-(5-phospho-D-ribosyl)acetamidine -> ADP + 5-amino-1-(5-phospho-D-ribosyl)imidazole + 2 proton + hydrogenphosphate in the cytosol. phosphoribosylaminoimidazole synthase (EC 6.3.3.1), encoded by 1238422.3.1207_8.peg. MetaNetX MNXR103157.
- 5-amino-1-(5-phospho-D-ribosyl)imidazole + ATP + Bicarbonate -> 5-amino-1-(5-phospho-D-ribosyl)imidazole-4-carboxylate + ADP + proton + hydrogenphosphate in the cytosol. Phosphoribosylaminoimidazole carboxylase (EC 4.1.1.21), encoded by 1238422.3.1199_9.peg. MetaNetX MNXR79878.
- 5-amino-1-(5-phospho-D-ribosyl)imidazole-4-carboxylate + L-aspartate + ATP -> (S)-2-[5-Amino-1-(5-phospho-D-ribosyl)imidazole-4-carboxamido]succinate + ADP + proton + hydrogenphosphate in the cytosol. phosphoribosylaminoimidazolesuccinocarboxamide synthase (EC 6.3.2.6), encoded by 1238422.3.1210_10.peg. MetaNetX MNXR103158.

Genes: C944_RS18825, 1238422.3.1203_12.peg, 1238422.3.1199_9.peg, 1238422.3.1205_3.peg, 1238422.3.1206_3.peg, 1238422.3.1208.peg, 1238422.3.1202.peg, 1238422.3.1207_8.peg, 1238422.3.1210_10.peg, 1238422.3.1209_5_6.peg

Subsystem: Purine synthesis